One subsystem of 249188.3 (emmamglass/ProbioticsAndWomensHealth), a genome-scale metabolic model of Parahaemophilus pittmaniae: 3 reactions and 2 genes.
The model file names no subsystems; reactions are grouped by the subsystem or pathway that their identifiers have in BiGG, VMH, KEGG or MetaCyc, so a group may be only a fragment of its pathway.
Identifiers like chro:CXB49_03850 are KEGG genes, often of other species, which seem to stand in for this genome's matching genes.

- 2-Hydroxy-5-methyl-cis,cis-muconate <=> 2-Oxo-5-methyl-cis-muconate in the cytosol. 2-Hydroxy-5-Methyl-Cis,Cis-Muconate 2-Oxo-5-Methyl-Cis-Muconate Isomerase (EC 5.3.2.-), encoded by chro:CXB49_03850.
- 4-Methylcatechol + O2 => 2-Hydroxy-5-methyl-cis,cis-muconic semialdehyde + H+ in the cytosol. 4-Methylcatechol:oxygen 2,3-oxidoreductase(decyclizing) (EC 1.13.11.2), encoded by mop:Mesop_0693.
- 3-Methylcatechol + O2 => 2-Hydroxy-6-oxo-hept-2,4-dienoate + H+ in the cytosol. 3-Methylcatechol:oxygen 2,3-oxidoreductase(decyclizing) (EC 1.13.11.2), encoded by mop:Mesop_0693.

Subsystem: Xylene degradation